One subsystem of Path2Models BMID000000140398, a genome-scale metabolic model of Spirochaeta thermophila (strain ATCC 49972 / DSM 6192 / RI 19.B1): 5 reactions and 7 genes.
The model assigns no subsystems; reactions are grouped by the KEGG pathway of their KEGG reaction, so a group may be only a fragment of its pathway. Arrows are two-way because the pipeline did not curate directions.

1. R07764, EC 4.2.1.134
   H2O + (2E)-Octadecenoyl-[acp] ⇌ 3-Hydroxyoctadecanoyl-[acp]  (intracellular)
   Genes: STHERM_c08550

2. R07763, EC 1.1.1.100
   H(+) + 3-Oxostearoyl-[acp] + NADPH ⇌ 3-Hydroxyoctadecanoyl-[acp] + NADP(+)  (intracellular)
   Genes: STHERM_c04220 or STHERM_c11820 or STHERM_c21540

3. R07759, EC 1.1.1.-, 1.1.1.211, 1.1.1.330
   H(+) + 3-oxooctadecanoyl-CoA(4-) + NADPH ⇌ 3-hydroxyoctadecanoyl-CoA(4-) + NADP(+)  (intracellular)
   Genes: STHERM_c04220 or STHERM_c11820 or STHERM_c21540

4. R07762, EC 2.3.1.179, 2.3.1.199, 2.3.1.41
   CO(2) + 3-Oxostearoyl-[acp] + holo-[acyl-carrier protein] ⇌ carboxyacetyl-[acyl-carrier protein] + palmitoyl-[acyl-carrier protein]  (intracellular)
   Genes: STHERM_c21530

5. Palmitoyl-CoA hydrolase, EC 3.1.2.2, 3.1.2.22
   H2O + palmitoyl-CoA ⇌ H(+) + palmitate + CoA  (intracellular)
   Genes: STHERM_c03010 or STHERM_c08540

Genes: STHERM_c08550, STHERM_c21530, STHERM_c04220, STHERM_c11820, STHERM_c21540, STHERM_c03010, STHERM_c08540

Subsystem: Biosynthesis of unsaturated fatty acids